One subsystem of AGORA2 Streptococcus agalactiae CCUG 17336, a genome-scale metabolic model of Streptococcus agalactiae CCUG 17336, version 2.01: 10 reactions and 17 genes.

- Adenylyl-[ThiS protein] + S-sulfanylcysteine-[IscS protein] + NADPH <-> AMP + HS-[IscS protein] + NADP+ + Thiocarboxy-[ThiS protein] in the cytosol. tRNA uracil 4-sulfurtransferase, encoded by 1105253.3.874_21.peg.
- ATP + L-cysteine + 1-deoxy-D-xylulose 5-phosphate + L-tyrosine -> 4-Hydroxy-benzyl alcohol + 4-Methyl-5-(2-phosphoethyl)-thiazole + L-alanine + AMP + CO2 + H2O + H+ + Diphosphate in the cytosol. thiazole phosphate synthesis, encoded by unknown genes and (WP_000173347.1 or WP_000863502.1 or WP_000639603.1 or SAG0050_RS112195) and unknown genes. MetaNetX MNXR69971.
- 2-Methyl-4-amino-5-hydroxymethylpyrimidine diphosphate + 4-Methyl-5-(2-phosphoethyl)-thiazole + H+ -> Diphosphate + Thiamin monophosphate in the cytosol. thiamine-phosphate diphosphorylase (EC 2.5.1.3), encoded by SAG0050_RS113930. MetaNetX MNXR55960.
- ATP + Thiamin monophosphate -> ADP + Thiamine diphosphate in the cytosol. thiamine-phosphate kinase (EC 2.7.4.16), encoded by SAG0050_RS116365 or WP_000241524.1.
- 2-Methyl-4-amino-5-hydroxymethylpyrimidine diphosphate + 4-Methyl-5-[2-(phosphonooxy)ethyl]-1,3-thiazole-2-carboxylate + 2 H+ <-> CO2 + Diphosphate + Thiamin monophosphate in the cytosol. Thiamine-phosphate diphosphorylase, encoded by 1105253.3.1458_5.peg.
- ATP + Thiamin -> AMP + H+ + Thiamine diphosphate in the cytosol. Thiamin Pyrophosphokinase (Ec 2.7.6.2), encoded by SAG0050_RS117610. KEGG R00619; MetaNetX MNXR104886.
- H2O + Thiamin -> 4-Amino-5-hydroxymethyl-2-methylpyrimidine + 4-Methyl-5-(2-hydroxyethyl)-thiazole + H+ in the cytosol. thiaminase (EC 3.5.99.2), encoded by SAG0050_RS0110835 or (SAG0050_RS114125 or WP_001263964.1). MetaNetX MNXR5106.
- 4-Amino-5-hydroxymethyl-2-methylpyrimidine + ATP -> 4-Amino-2-methyl-5-phosphomethylpyrimidine + ADP + H+ in the cytosol. hydroxymethylpyrimidine kinase (ATP) (EC 2.7.1.49), encoded by SAG0050_RS113940. MetaNetX MNXR2985.
- 4-Amino-2-methyl-5-phosphomethylpyrimidine + ATP -> 2-Methyl-4-amino-5-hydroxymethylpyrimidine diphosphate + ADP in the cytosol. phosphomethylpyrimidine kinase (EC 2.7.4.7), encoded by 1105253.3.1456_18.peg. MetaNetX MNXR69768.
- 4-Methyl-5-(2-hydroxyethyl)-thiazole + ATP -> 4-Methyl-5-(2-phosphoethyl)-thiazole + ADP + H+ in the cytosol. hydroxyethylthiazole kinase (EC 2.7.1.50), encoded by SAG0050_RS113935 or WP_000280416.1. MetaNetX MNXR2946.

Genes: SAG0050_RS113935, WP_000280416.1, SAG0050_RS113940, 1105253.3.1456_18.peg, 1105253.3.874_21.peg, WP_000173347.1, WP_000863502.1, WP_000639603.1, SAG0050_RS112195, SAG0050_RS117610, SAG0050_RS0110835, SAG0050_RS114125, WP_001263964.1, SAG0050_RS116365, WP_000241524.1, SAG0050_RS113930, 1105253.3.1458_5.peg

Subsystem: Thiamine metabolism